A KEGG organism pathway
Organism: Chlamydia trachomatis RC-J/953 (Prokaryotes > Bacteria > Chlamydiota > Chlamydia)
The steps and any description are KEGG's general ones. This genome's genes are matched to them by orthology.

[Reactions]
- L-Tyrosine => L-Tyrosyl-tRNA(Tyr). ATP + L-Tyrosine + tRNA(Tyr) <=> AMP + Diphosphate + L-Tyrosyl-tRNA(Tyr) (R02918, EC 6.1.1.1). Catalysed by tyrosyl-tRNA synthetase: CTRC953_00330.
- L-Alanine => L-Alanyl-tRNA. ATP + L-Alanine + tRNA(Ala) <=> AMP + Diphosphate + L-Alanyl-tRNA (R03038, EC 6.1.1.7). Catalysed by alanyl-tRNA synthetase: alaS (CTRC953_03950).
- L-Arginine => L-Arginyl-tRNA(Arg). ATP + L-Arginine + tRNA(Arg) <=> AMP + Diphosphate + L-Arginyl-tRNA(Arg) (R03646, EC 6.1.1.19). Catalysed by arginyl-tRNA synthetase: argS (CTRC953_02375).
- L-Asparaginyl-tRNA(Asn) => L-Aspartyl-tRNA(Asn). L-Asparaginyl-tRNA(Asn) + L-Glutamate + Orthophosphate + ADP <=> L-Aspartyl-tRNA(Asn) + L-Glutamine + ATP + H2O (R04212, EC 6.3.5.6). Catalysed by aspartyl-tRNA(Asn)/glutamyl-tRNA(Gln) amidotransferase subunit A: gatA (CTRC953_00020); aspartyl-tRNA(Asn)/glutamyl-tRNA(Gln) amidotransferase subunit B: gatB (CTRC953_00025); aspartyl-tRNA(Asn)/glutamyl-tRNA(Gln) amidotransferase subunit C: gatC (CTRC953_00015).
- L-Cysteine => L-Cysteinyl-tRNA(Cys). ATP + L-Cysteine + tRNA(Cys) <=> AMP + Diphosphate + L-Cysteinyl-tRNA(Cys) (R03650, EC 6.1.1.16). Catalysed by cysteinyl-tRNA synthetase: cysS (CTRC953_04125).
- Glutaminyl-tRNA => L-Glutamyl-tRNA(Gln). Glutaminyl-tRNA + L-Glutamate + Orthophosphate + ADP <=> L-Glutamyl-tRNA(Gln) + L-Glutamine + ATP + H2O (R03905, EC 6.3.5.7). Catalysed by aspartyl-tRNA(Asn)/glutamyl-tRNA(Gln) amidotransferase subunit A: gatA; aspartyl-tRNA(Asn)/glutamyl-tRNA(Gln) amidotransferase subunit B: gatB; aspartyl-tRNA(Asn)/glutamyl-tRNA(Gln) amidotransferase subunit C: gatC.
- Glycine => Glycyl-tRNA(Gly). ATP + Glycine + tRNA(Gly) <=> AMP + Diphosphate + Glycyl-tRNA(Gly) (R03654, EC 6.1.1.14). Catalysed by glycyl-tRNA synthetase: CTRC953_04205.
- L-Histidine => L-Histidyl-tRNA(His). ATP + L-Histidine + tRNA(His) <=> AMP + Diphosphate + L-Histidyl-tRNA(His) (R03655, EC 6.1.1.21). Catalysed by histidyl-tRNA synthetase: hisS (CTRC953_02850).
- L-Isoleucine => L-Isoleucyl-tRNA(Ile). ATP + L-Isoleucine + tRNA(Ile) <=> AMP + Diphosphate + L-Isoleucyl-tRNA(Ile) (R03656, EC 6.1.1.5). Catalysed by isoleucyl-tRNA synthetase: ileS (CTRC953_00105).
- L-Leucine => L-Leucyl-tRNA. ATP + L-Leucine + tRNA(Leu) <=> AMP + Diphosphate + L-Leucyl-tRNA (R03657, EC 6.1.1.4). Catalysed by leucyl-tRNA synthetase: leuS (CTRC953_01075).
- L-Lysine => L-Lysyl-tRNA. ATP + L-Lysine + tRNA(Lys) <=> AMP + Diphosphate + L-Lysyl-tRNA (R03658, EC 6.1.1.6). Catalysed by lysyl-tRNA synthetase, class II: lysS (CTRC953_04120).
- L-Methionine => L-Methionyl-tRNA. ATP + L-Methionine + tRNA(Met) <=> AMP + Diphosphate + L-Methionyl-tRNA (R03659, EC 6.1.1.10). Catalysed by methionyl-tRNA synthetase: CTRC953_00170.
- L-Methionyl-tRNA + 10-Formyltetrahydrofolate <=> Tetrahydrofolate + N-Formylmethionyl-tRNA (R03940, EC 2.1.2.9). Catalysed by methionyl-tRNA formyltransferase: fmt (CTRC953_02785).
- L-Phenylalanine => L-Phenylalanyl-tRNA(Phe). ATP + L-Phenylalanine + tRNA(Phe) <=> AMP + Diphosphate + L-Phenylalanyl-tRNA(Phe) (R03660, EC 6.1.1.20). Catalysed by phenylalanyl-tRNA synthetase alpha chain: pheS (CTRC953_04440); phenylalanyl-tRNA synthetase beta chain: pheT (CTRC953_02490).
- L-Proline => L-Prolyl-tRNA(Pro). ATP + L-Proline + tRNA(Pro) <=> AMP + Diphosphate + L-Prolyl-tRNA(Pro) (R03661, EC 6.1.1.15). Catalysed by prolyl-tRNA synthetase: CTRC953_02040.
- L-Serine => L-Seryl-tRNA(Ser). ATP + L-Serine + tRNA(Ser) <=> AMP + Diphosphate + L-Seryl-tRNA(Ser) (R03662, EC 6.1.1.11). Catalysed by seryl-tRNA synthetase: CTRC953_03845.
- L-Threonine => L-Threonyl-tRNA(Thr). ATP + L-Threonine + tRNA(Thr) <=> AMP + Diphosphate + L-Threonyl-tRNA(Thr) (R03663, EC 6.1.1.3). Catalysed by threonyl-tRNA synthetase: thrS (CTRC953_03050).
- L-Tryptophan => L-Tryptophanyl-tRNA(Trp). ATP + L-Tryptophan + tRNA(Trp) <=> AMP + Diphosphate + L-Tryptophanyl-tRNA(Trp) (R03664, EC 6.1.1.2). Catalysed by tryptophanyl-tRNA synthetase: CTRC953_03070.
- L-Valine => L-Valyl-tRNA(Val). ATP + L-Valine + tRNA(Val) <=> AMP + Diphosphate + L-Valyl-tRNA(Val) (R03665, EC 6.1.1.9). Catalysed by valyl-tRNA synthetase: valS (CTRC953_01545).
- L-Aspartate => L-Aspartyl-tRNA(Asp). tRNA(Asp) + L-Aspartate + ATP <=> L-Aspartyl-tRNA(Asp) + Diphosphate + AMP (R05577, EC 6.1.1.12). Catalysed by aspartyl-tRNA synthetase: aspS (CTRC953_02845).
- L-Glutamate => L-Glutamyl-tRNA(Glu). tRNA(Glu) + L-Glutamate + ATP <=> L-Glutamyl-tRNA(Glu) + Diphosphate + AMP (R05578, EC 6.1.1.17). Catalysed by glutamyl-tRNA synthetase: gltX (CTRC953_02320).
- L-Serine => L-Seryl-tRNA(Sec). ATP + L-Serine + tRNA(Sec) <=> AMP + Diphosphate + L-Seryl-tRNA(Sec) (R08218, EC 6.1.1.11). Catalysed by seryl-tRNA synthetase: CTRC953_03845.

[Other genes on the map]
- CTRC953_t04697: tRNA-Ala [K14218]
- CTRC953_t04735: tRNA-Ala [K14218]
- CTRC953_t04721: tRNA-Arg [K14219]
- CTRC953_t04731: tRNA-Arg [K14219]
- CTRC953_t04737: tRNA-Arg [K14219]
- CTRC953_t04687: tRNA-Asn [K14220]
- CTRC953_t04703: tRNA-Asp [K14221]
- CTRC953_t04751: tRNA-Cys [K14222]
- CTRC953_t04753: tRNA-Gln [K14223]
- CTRC953_t04743: tRNA-Glu [K14224]
- CTRC953_t04745: tRNA-Gly [K14225]
- CTRC953_t04747: tRNA-Gly [K14225]
- CTRC953_t04749: tRNA-His [K14226]
- CTRC953_t04695: tRNA-Ile [K14227]
- CTRC953_t04719: tRNA-Leu [K14228]
- CTRC953_t04723: tRNA-Leu [K14228]
- CTRC953_t04727: tRNA-Leu [K14228]
- CTRC953_t04729: tRNA-Leu [K14228]
- CTRC953_t04759: tRNA-Leu [K14228]
- CTRC953_t04741: tRNA-Lys [K14229]
- CTRC953_t04699: tRNA-Met [K14230]
- CTRC953_t04701: tRNA-Met [K14230]
- CTRC953_t04711: tRNA-Met [K14230]
- CTRC953_t04717: tRNA-Phe [K14231]
- CTRC953_t04689: tRNA-Pro [K14232]
- CTRC953_t04733: tRNA-Pro [K14232]
- CTRC953_t04713: tRNA-Ser [K14233]
- CTRC953_t04715: tRNA-Ser [K14233]
- CTRC953_t04725: tRNA-Ser [K14233]
- CTRC953_t04757: tRNA-Ser [K14233]
- CTRC953_t04691: tRNA-Thr [K14234]
- CTRC953_t04709: tRNA-Thr [K14234]
- CTRC953_t04739: tRNA-Thr [K14234]
- CTRC953_t04707: tRNA-Trp [K14235]
- CTRC953_t04693: tRNA-Tyr [K14236]
- CTRC953_t04705: tRNA-Val [K14237]
- CTRC953_t04755: tRNA-Val [K14237]

This pathway is Aminoacyl-tRNA biosynthesis - Chlamydia trachomatis RC-J/953.
KEGG pathway cthj00970
Class: Genetic Information Processing > Translation
